C5-BRANCHED DIBASIC ACID METABOLISM in Cricetulus griseus
Subsystem of Cricetulus griseus (cnapy-org/metabolic-pathway-maps), a genome-scale metabolic model of Cricetulus griseus. It holds 8 reactions and 3 genes.

reaction | equation | compartment | EC | gene rule | PMID
Mesaconate--CoA ligase (ADP-forming), mitochondrial | ATP + CoA + Mescon m ⇌ ADP + Mescoa m + Phosphate | mitochondria | - | Suclg1 and Sucla2 | -
Mesaconate--CoA ligase (GDP-forming) | CoA + GTP + Mescon m ⇌ GDP + Mescoa m + Phosphate | mitochondria | - | Suclg2 and Suclg1 | -
Mesaconyl-CoA pyruvate-lyase | H2O + Mescoa m → Acetyl-CoA + Pyruvate | mitochondria | - | - | -
Methylglutaconase, mitochondrial | Citmcoa L m ⇌ H2O + Mescoa m | mitochondria | - | - | -
Itaconate--CoA ligase (GDP-forming), mitochondrial | CoA + GTP + Itaconate ⇌ GDP + Itaconyl CoA + Phosphate | mitochondria | 6.2.1.4 | Suclg1 and Suclg2 | -
Itaconate  CoA ligase  ADP forming   mitochondrial | ATP + CoA + Itaconate ⇌ ADP + Itaconyl CoA + Phosphate | mitochondria | 6.2.1.5 | Suclg1 and Sucla2 | -
L-Citramalyl-CoA hydro-lyase, mitochondrial | H2O + Itaconyl CoA ⇌ Citmcoa L m | mitochondria | 4.2.1.56 | - | -
L-Citramalyl-CoA pyruvate-lyase | Citmcoa L m → Acetyl-CoA + Pyruvate | mitochondria | 4.1.3.25 | - | -